One subsystem of Roseburia hominis A2-183 (liaochen1988/DFdynamics), a genome-scale metabolic model of Roseburia hominis: 15 reactions and 3 genes.
The model file names no subsystems; reactions are grouped by the subsystem or pathway that their identifiers have in BiGG, VMH, KEGG or MetaCyc, so a group may be only a fragment of its pathway.

reaction | equation | compartment | EC | gene rule | PMID
Hydrolysis of L-alanyl-L-aspartate | L-alanyl-L-aspartate + H2O ⇌ L-alanine + L-aspartate(1-) | cytoplasm | 3.4.11.23 | g.26995.CDS.1856 or g.26995.CDS.2986 or g.26995.CDS.2729 | -
Hydrolysis of L-alanyl-L-glutamine | L-alanyl-L-glutamine + H2O ⇌ L-alanine + L-glutamine | cytoplasm | 3.4.11.23 | g.26995.CDS.1856 or g.26995.CDS.2986 or g.26995.CDS.2729 | -
Hydrolysis of L-alanyl-L-glutamate | L-alanyl-L-glutamate + H2O ⇌ L-alanine + L-glutamate(1-) | cytoplasm | 3.4.11.23 | g.26995.CDS.1856 or g.26995.CDS.2986 or g.26995.CDS.2729 | -
Hydrolysis of L-alanylglycine | L-alanylglycine + H2O ⇌ L-alanine + Glycine | cytoplasm | 3.4.11.23 | g.26995.CDS.1856 or g.26995.CDS.2986 or g.26995.CDS.2729 | -
Hydrolysis of L-alanyl-L-histidine | L-alanyl-L-histidine + H2O ⇌ L-alanine + L-histidine | cytoplasm | 3.4.11.23 | g.26995.CDS.1856 or g.26995.CDS.2986 or g.26995.CDS.2729 | -
Hydrolysis of L-alanyl-L-leucine | L-alanyl-L-leucine + H2O ⇌ L-alanine + L-leucine | cytoplasm | 3.4.11.23 | g.26995.CDS.1856 or g.26995.CDS.2986 or g.26995.CDS.2729 | -
Hydrolysis of L-alanyl-L-threonine | L-alanyl-L-threonine + H2O ⇌ L-alanine + L-threonine | cytoplasm | 3.4.11.23 | g.26995.CDS.1856 or g.26995.CDS.2986 or g.26995.CDS.2729 | -
Hydrolysis of L-methionyl-L-alanine | H2O + L-methionyl-L-alanine ⇌ L-alanine + L-methionine | cytoplasm | 3.4.11.23 | g.26995.CDS.2986 or g.26995.CDS.2729 or g.26995.CDS.1856 | -
Hydrolysis of Glycyl-L-methionine | Glycyl-L-methionine + H2O ⇌ Glycine + L-methionine | cytoplasm | 3.4.11.23 | g.26995.CDS.1856 or g.26995.CDS.2986 or g.26995.CDS.2729 | -
Hydrolysis of Glycyl-L-asparagine | Glycyl-L-asparagine + H2O ⇌ L-asparagine + Glycine | cytoplasm | 3.4.11.23 | g.26995.CDS.1856 or g.26995.CDS.2986 or g.26995.CDS.2729 | -
Hydrolysis of Glycyl-L-aspartate | Glycyl-L-aspartate + H2O ⇌ L-aspartate(1-) + Glycine | cytoplasm | 3.4.11.23 | g.26995.CDS.1856 or g.26995.CDS.2986 or g.26995.CDS.2729 | -
Hydrolysis of Glycyl-L-glutamine | Glycyl-L-glutamine + H2O ⇌ L-glutamine + Glycine | cytoplasm | 3.4.11.23 | g.26995.CDS.1856 or g.26995.CDS.2986 or g.26995.CDS.2729 | -
Hydrolysis of Glycyl-L-glutamate | Glycyl-L-glutamate + H2O ⇌ L-glutamate(1-) + Glycine | cytoplasm | 3.4.11.23 | g.26995.CDS.1856 or g.26995.CDS.2986 or g.26995.CDS.2729 | -
Hydrolysis of Glycyl-L-tyrosine | Glycyl-L-tyrosine + H2O ⇌ Glycine + L-tyrosine | cytoplasm | 3.4.11.23 | g.26995.CDS.1856 or g.26995.CDS.2986 or g.26995.CDS.2729 | -
Gly-Cys aminopeptidase | Gly-Cys + H2O → L-cysteine + Glycine | cytoplasm | - | g.26995.CDS.1856 or g.26995.CDS.2986 or g.26995.CDS.2729 | -

Genes: g.26995.CDS.1856, g.26995.CDS.2986, g.26995.CDS.2729

Subsystem: Peptide metabolism